Porphyrin and chlorophyll metabolism in Hallella bergensis DSM 17361
Subsystem of 585502.3 (emmamglass/ProbioticsAndWomensHealth), a genome-scale metabolic model of Hallella bergensis DSM 17361. It holds 13 reactions and 17 genes.
The model file names no subsystems; reactions are grouped by the subsystem or pathway that their identifiers have in BiGG, VMH, KEGG or MetaCyc, so a group may be only a fragment of its pathway.
Gene identifiers with a prefix, such as fpr:FP2_02770, appear to be sequence matches in KEGG and can belong to other species.

1. CobT, EC 2.4.2.21
   Dimethylbenzimidazole + Nicotinate ribonucleotide <-> Niacin + alpha-Ribazole 5'-phosphate + H+  (cytosol)
   Genes: haxi:HAALTHF_42550n

2. S-Adenosyl-L-Methionine:Cobalt-Precorrin-5B (C1)-Methyltransferase, EC 2.1.1.195
   Cobalt-precorrin 5B + S-Adenosyl-L-methionine <-> Cobalt-precorrin 6 + S-Adenosyl-homocysteine + H+  (cytosol)
   Genes: fpr:FP2_02770 or fpra:CG447_11805 or pth:PTH_0951

3. S-Adenosyl-L-methionine:precorrin-3B C17-methyltransferase, EC 2.1.1.131
   Precorrin 3B + S-Adenosyl-L-methionine <-> Precorrin 4 + S-Adenosyl-homocysteine + 2 H+  (cytosol)
   Genes: fgo:C4N16_00305

4. precorrin-3B C17-methyltransferase, EC 2.1.1.131
   Cobalt-precorrin 3 + S-Adenosyl-L-methionine <-> Cobalt-precorrin 4 + S-Adenosyl-homocysteine + H+  (cytosol)
   Genes: fgo:C4N16_00305

5. Ferroxidase, Iron Ii:Oxygen Oxidoreductase, EC 1.16.3.1
   O2 + 4 Fe2+ + 4 H+ <-> 4 fe3 + 2 H2O  (cytosol)
   Genes: rdn:HMPREF0733_10957

6. Coproporphyrinogen-Iii:S-Adenosyl-L-Methionine Oxidoreductase(Decarboxylating), EC 1.3.98.3, 1.3.99.22
   CoproporphyrinogenIII + 2 S-Adenosyl-L-methionine <-> 2 L-Methionine + 2 5'-Deoxyadenosine + 2 CO2 + ProtoporphyrinogenIX  (cytosol)
   Genes: csr:Cspa_c34350 or pmz:HMPREF0659_A5198 or keb:GXN75_13580 or dys:G7050_03970

7. Protoporphyrinogen Oxidase (Ppox), EC 1.3.3.4
   2 ProtoporphyrinogenIX + 3 O2 <-> 2 Protoporphyrin + 6 H2O  (cytosol)
   Genes: pdt:Prede_0888

8. Magnesium-protoporphyrin IX chelatase, EC 6.6.1.1
   Mg + H2O + ATP + Protoporphyrin <-> Mg-protoporphyrin IX + ADP + Phosphate + 3 H+  (cytosol)
   Genes: mka:MK0192

9. Anaerobic Cobalt Chelatase, EC 4.99.1.3
   Co2+ + Sirohydrochlorin <-> Cobalt-precorrin 2 + 2 H+  (cytosol)
   Genes: kal:KALB_1452 or bco:Bcell_0877

10. Hydroxymethylbilane hydro-lyase(cyclizing), EC 4.2.1.75
   Hydroxymethylbilane <-> UroporphyrinogenIII + H2O  (cytosol)
   Genes: ial:IALB_0540 or pdt:Prede_1327

11. ATP:cobinamide Cobeta-adenosyltransferase, EC 2.5.1.17
   Cobinamide + ATP <-> Adenosyl cobinamide + Triphosphate  (cytosol)
   Genes: pdt:Prede_0782

12. ATP:cob(I)yrinic acid-a,c-diamide Cobeta-adenosyltransferase, EC 2.5.1.17
   Cob(I)yrinate diamide + ATP <-> Adenosyl cobyrinate diamide + Triphosphate  (cytosol)
   Genes: pdt:Prede_0782

13. Atp:Cob(I)Alamin Co-Beta-Adenosyltransferase, EC 2.5.1.17
   Cbl + ATP <-> Calomide + Triphosphate  (cytosol)
   Genes: pdt:Prede_0782

Genes: haxi:HAALTHF_42550n, fpr:FP2_02770, fpra:CG447_11805, pth:PTH_0951, rdn:HMPREF0733_10957, pdt:Prede_0888, csr:Cspa_c34350, pmz:HMPREF0659_A5198, keb:GXN75_13580, dys:G7050_03970, mka:MK0192, kal:KALB_1452, bco:Bcell_0877, ial:IALB_0540, pdt:Prede_1327, fgo:C4N16_00305, pdt:Prede_0782